Reactions with no subsystem in an organism or community that the file does not name
Subsystem of SRR9219929.asm1 (Gibbons-Lab/2021_microbiome_course_data), a genome-scale metabolic model of an organism or community that the file does not name. It holds 33 reactions and 34 genes.

reaction | equation | compartment | EC | gene rule | PMID
Aryl alcohol dehydrogenase | NADH + Phenylacetaldehyde <=> NAD+ + Phenylethyl alcohol | cytosol | - | k141_24_6 | -
Phosphoadenylyl selenate reductase  thioredoxin | 3'-Phosphoadenylylselenate + Reduced thioredoxin => 2 H+ + Adenosine 3',5'-bisphosphate + Selenite + Oxidized thioredoxin | cytosol | - | k141_121_19 or k141_183_53 | -
Phosphomethylpyrimidine synthase | 5-amino-1-(5-phospho-D-ribosyl)imidazole + S-Adenosyl-L-methionine => 4-Amino-2-methyl-5-phosphomethylpyrimidine + Carbon monoxide + 5'-Deoxyadenosine + Formate + H+ + L-Methionine | cytosol | - | k141_126_3 | -
4-amino-5-hydroxymethyl-2-methylpyrimidine 5-phosphotransferase (ATP) | 4-Amino-2-methyl-5-phosphomethylpyrimidine + ATP => 2-Methyl-4-amino-5-hydroxymethylpyrimidine diphosphate + ADP + H+ | cytosol | - | - | -
Biomass reaction | 0.000223 10-Formyltetrahydrofolate + 0.513689 L-Alanine + 0.000223 S-Adenosyl-L-methionine + 0.295792 L-Arginine + 0.241055 L-Asparagine + 0.241055 L-Aspartate + 54.1248 ATP + 0.005205 Calcium + 0.005205 Chloride + 0.000576 CoA + 0.0001 Co2+ + 0.133508 CTP + 0.000709 Copper + 0.09158 L-Cysteine + 0.026166 DATP + 0.027017 DCTP + 0.027017 DGTP + 0.026166 DTTP + 0.000223 FAD + 0.006715 Fe2+ + 0.007808 Iron (Fe3+) + 0.26316 L-Glutamine + 0.26316 L-Glutamate + 0.612638 Glycine + 0.215096 GTP + 48.6015 H2O + 0.094738 L-Histidine + 0.290529 L-Isoleucine + 0.195193 Potassium + 0.450531 L-Leucine + 0.343161 L-Lysine + 0.153686 L-Methionine + 0.008675 Magnesium + 0.000223 5,10-Methylenetetrahydrofolate + 0.000691 Manganese + 0.0001 Menaquinol 8 + 0.001831 NAD+ + 0.000447 NADP+ + 0.185265 L-Phenylalanine + 0.221055 L-Proline + 0.000223 Pyridoxal 5'-phosphate + 0.000223 Riboflavin C17H20N4O6 + 0.215792 L-Serine + 0.004338 Sulfate + 0.000223 5,6,7,8-Tetrahydrofolate + 0.000223 Thiamine diphosphate + 0.253687 L-Threonine + 0.056843 L-Tryptophan + 0.137896 L-Tyrosine + 0.1 Undecaprenyl-diphospho-N-acetylmuramoyl-(N-acetylglucosamine)-L-ala-D-glu-meso-2,6-diaminopimeloyl-D-ala-D-ala + 0.144104 UTP + 0.423162 L-Valine + 0.000341 Zinc => 53.95 ADP + 53.95 H+ + 53.9457 Phosphate + 0.773903 Diphosphate | cytosol | - | - | -
Anthranilate synthase (NH3) | Chorismate + Ammonia => Anthranilate + H2O + Pyruvate | cytosol | - | k141_131_4 and k141_131_5 | -
Pyruvate acetaldehydetransferase (decarboxylating) | 2 H+ + Pyruvate + Thiamine diphosphate => 2-(alpha-Hydroxyethyl)thiamine diphosphate + CO2 | cytosol | - | k141_208_2 and k141_271_56 and k141_27_42 | -
2-aceto-2-hydroxybutanoate synthase | 2-(alpha-Hydroxyethyl)thiamine diphosphate + 2-Oxobutanoate => (S)-2-Aceto-2-hydroxybutanoate + H+ + Thiamine diphosphate | cytosol | - | k141_208_2 and k141_271_56 and k141_27_42 | -
PDC | 2-(alpha-Hydroxyethyl)thiamine diphosphate <=> Acetaldehyde + Thiamine diphosphate | cytosol | - | - | -
Acetolactate synthase | 2-(alpha-Hydroxyethyl)thiamine diphosphate + Pyruvate => (S)-2-Acetolactate + H+ + Thiamine diphosphate | cytosol | - | k141_208_2 and k141_271_56 and k141_27_42 | -
L-aspartate oxidase (deaminating; oxaloacetate) | L-Aspartate + H2O + O2 => Hydrogen peroxide + H+ + Ammonia + Oxaloacetate | cytosol | - | k141_310_7 | -
Carbamate kinase | ATP + CO2 + Ammonia => ADP + Carbamoyl phosphate + H+ | cytosol | - | k141_246_12 | -
CTP synthase (NH3) | ATP + Ammonia + UTP => ADP + CTP + H+ + Phosphate | cytosol | - | k141_47_15 | -
Cysteine lyase (nadph) | L-Cysteine + H+ + NADPH => L-Alanine + Hydrogen sulfide + NADP+ | cytosol | - | k141_315_42 | -
Diaminohydroxyphosphoribosylaminopyrimidine deaminase | 2 5 Diamino 6 hydroxy 4 5 phosphoribosylamino pyrimidine + H2O => 5-Amino-6-(5'-phosphoribosylamino)uracil + Ammonia | cytosol | - | k141_330_19 | -
FGFT | N2-Formyl-N1-(5-phospho-D-ribosyl)glycinamide + 2 H+ + 5,6,7,8-Tetrahydrofolate => N1-(5-Phospho-D-ribosyl)glycinamide + H2O + 5,10-Methenyltetrahydrofolate | cytosol | - | k141_243_11 | -
Fumarate reductase NADH | Fumarate + H+ + NADH => NAD+ + Succinate | cytosol | - | k141_213_40 | -
Glutamine synthetase | ATP + L-Glutamate + Ammonia => ADP + L-Glutamine + Phosphate | cytosol | - | k141_47_12 or k141_47_26 | -
Glutamyl tRNA synthetase | ATP + L-Glutamate + TRNA (Glu) => AMP + L-Glutamyl-tRNA(Glu) + Diphosphate | cytosol | - | k141_185_10 | -
Glycine oxidase | Glycine + H2O + O2 => Glyoxylate + Hydrogen peroxide + H+ + Ammonia | cytosol | - | k141_126_6 | -
Carboxylic acid dissociation | H+ + Bicarbonate <=> Carbonic acid | cytosol | - | none (spontaneous) | -
Histidinol dehydrogenase | L-Histidinol + NAD+ => 2 H+ + L-Histidinal + NADH | cytosol | - | k141_224_9 | -
Histidinal dehydrogenase | H2O + L-Histidinal + NAD+ => H+ + L-Histidine + NADH | cytosol | - | k141_224_9 | -
Hydroxymethylbilane synthase | H2O + 4 Porphobilinogen => 4 H+ + Hydroxymethylbilane + 4 Ammonia | cytosol | - | k141_188_17 | -
2C-methyl-D-erythritol 2,4 cyclodiphosphate dehydratase (FRDX) | 2-C-methyl-D-erythritol 2,4-cyclodiphosphate + 2 Reduced ferredoxin + H+ => 2 Oxidized ferredoxin + 1-hydroxy-2-methyl-2-(E)-butenyl 4-diphosphate + H2O | cytosol | - | k141_306_42 | -
NADH peroxidase | Hydrogen peroxide + H+ + NADH => 2 H2O + NAD+ | cytosol | 1.11.1.1 | k141_148_2 or k141_354_27 | -
NADH oxidase | H+ + NADH + O2 => Hydrogen peroxide + NAD+ | cytosol | 1.6.3.1, 1.6.3.3 | k141_183_54 | -
L-phenylalanine oxidoreductase (decarboxylating) | O2 + L-Phenylalanine => CO2 + H2O + 2 Phenylacetamide | cytosol | - | - | -
Amidase | H2O + 2 Phenylacetamide => H+ + Ammonia + Phenylacetic acid | cytosol | - | k141_47_30 | -
L-threonine deaminase | L-Threonine => 2-Oxobutanoate + H+ + Ammonia | cytosol | - | k141_328_8 | -
Tryptophan synthase | C'-(3-Indolyl)-glycerol 3-phosphate => Glyceraldehyde 3-phosphate + Indole | cytosol | - | k141_131_10 and k141_131_9 | -
Tryptophan synthase | Indole + L-Serine <=> H2O + L-Tryptophan | cytosol | - | k141_131_10 and k141_131_9 | -
Urease | H2O + Urea => CO2 + 2 Ammonia | cytosol | - | k141_97_12 and k141_97_5 and k141_97_6 and k141_97_7 | -

Genes: k141_24_6, k141_208_2, k141_271_56, k141_27_42, k141_121_19, k141_183_53, k141_126_3, k141_47_30, k141_131_4, k141_131_5, k141_310_7, k141_246_12, k141_47_15, k141_315_42, k141_330_19, k141_243_11, k141_213_40, k141_47_12, k141_47_26, k141_185_10, k141_126_6, k141_224_9, k141_188_17, k141_306_42, k141_148_2, k141_354_27, k141_183_54, k141_328_8, k141_131_10, k141_131_9, k141_97_12, k141_97_5, k141_97_6, k141_97_7